One subsystem of Citrus_clementina_SEED_model (dengxiao01/model_contorl), a genome-scale metabolic model of Citrus x clementina: 3 reactions.
The model file names no subsystems; reactions are grouped by the subsystem or pathway that their identifiers have in BiGG, VMH, KEGG or MetaCyc, so a group may be only a fragment of its pathway.

reaction | equation | compartment | EC | gene rule | PMID
RXN-91 | UDP-glucose + Ferulaldehyde <-> UDP + 2-methoxy-4-[(1E)-3-oxoprop-1-en-1-yl]phenyl beta-D-glucopyranoside | cytosol_0 | 2.4.1.- | unknown gene | -
RXN-92 | UDP-glucose + Sinapaldehyde <-> UDP + (E)-sinapaldehyde glucopyranoside | cytosol_0 | 2.4.1.- | unknown gene | -
RXN-95 | UDP-glucose + Dihydroconiferyl alcohol <-> UDP + dihydroconiferyl alcohol glucoside | cytosol_0 | 2.4.1.- | unknown gene | -

Subsystem: monolignol glucosides biosynthesis